Ubiquinone and other terpenoid-quinone biosynthesis in Hoylesella marshii DSM 16973 = JCM 13450
Subsystem of 862515.4 (emmamglass/ProbioticsAndWomensHealth), a genome-scale metabolic model of Hoylesella marshii DSM 16973 = JCM 13450. It holds 15 reactions and 16 genes.
The model file names no subsystems; reactions are grouped by the subsystem or pathway that their identifiers have in BiGG, VMH, KEGG or MetaCyc, so a group may be only a fragment of its pathway.
Gene identifiers with a prefix, such as mdv:C5Q96_00430, appear to be sequence matches in KEGG and can belong to other species.

reaction | equation | compartment | EC | gene rule | PMID
rxn37937_c: Tyrosine Transaminase | L-Tyrosine + 2-Oxoglutarate ⇌ p-hydroxyphenylpyruvate + L-Glutamate | cytosol | 2.6.1.1, 2.6.1.5, 2.6.1.57 | mdv:C5Q96_00430 or pdt:Prede_0674 or pro:HMPREF0669_00711 | -
rxn19940_c: Menf | Chorismate ⇌ Isochorismate | cytosol | 5.4.4.2, 5.4.99.6 | peo:AS203_07060 | -
rxn17648_c: Sephchc Synthase | Isochorismate + 2-Oxoglutarate + H+ → 2-Succinyl-5-enolpyruvyl-6-hydroxy-3-cyclohexene-1-carboxylate + CO2 | cytosol | 2.2.1.9 | pru:PRU_1685 | -
rxn15783_c: R08774 | 2-Polyprenyl-6-methoxy-1,4-benzoquinone + S-Adenosyl-L-methionine ⇌ 2-Polyprenyl-3-methyl-6-methoxy-1,4-benzoquinone + S-Adenosyl-homocysteine + H+ | cytosol | 2.1.1.201 | poc:NCTC13071_01451 or rbc:BN938_1029 or lpg:BB562_02100 | -
rxn06831_c: S-Adenosyl-L-Methione:Demethylmenaquinone Methyltransferase | 2dmmq7 + S-Adenosyl-L-methionine ⇌ mql7 + S-Adenosyl-homocysteine + H+ | cytosol | 2.1.1.163 | poc:NCTC13071_01451 or rbc:BN938_1029 or lpg:BB562_02100 | -
rxn16584_c: S-adenosyl-L-methione:demethylmenaquinol methyltransferase | Demethylmenaquinol + S-Adenosyl-L-methionine ⇌ Menaquinol + S-Adenosyl-homocysteine + H+ | cytosol | 2.1.1.163 | poc:NCTC13071_01451 or rbc:BN938_1029 or lpg:BB562_02100 | -
rxn11156_c: Nadh:Menaquinone Oxidoreductase | NADH + H+ + mql7 ⇌ NAD + Menaquinol | cytosol | 1.6.5.2 | dwd:DSCW_49790 | -
rxn03397_c | 2-Octaprenyl-6-methoxy-1,4-benzoquinone + S-Adenosyl-L-methionine → 2-Octaprenyl-3-methyl-6-methoxy-1,4-benzoquinone + S-Adenosyl-homocysteine + H+ | cytosol | 2.1.1.201 | poc:NCTC13071_01451 or rbc:BN938_1029 or lpg:BB562_02100 | -
rxn00965_c: 4-Hydroxybenzoyl-CoA hydrolase | 4-Hydroxybenzoyl-CoA + H2O → 4-Hydroxybenzoate + CoA + H+ | cytosol | 3.1.2.23 | mlq:ASQ50_20260 | -
rxn20471_c: (1R,6R)-6-hydroxy-2-succinylcyclohexa-2,4-diene-1-carboxylate hydrolyase (2-succinylbenzoate-forming) | SHCHC → H2O + Succinylbenzoate | cytosol | 4.2.1.113 | pmz:HMPREF0659_A6052 | -
rxn02831_c: O-Succinylbenzoate:CoA ligase (AMP-forming) | Succinylbenzoate + ATP + CoA → Succinylbenzoyl-CoA + PPi + AMP + H+ | cytosol | 6.2.1.26 | peo:AS203_07040 | -
rxn32673_c: Naphthoate Synthase | Succinylbenzoyl-CoA + H+ ⇌ 1,4-Dihydroxy-2-naphthoyl-CoA + H2O | cytosol | 4.1.3.36 | pdn:HMPREF9137_1704 | -
rxn25494_c: 1,4-dihydroxy-2-naphthoyl-CoA hydrolase | H2O + 1,4-Dihydroxy-2-naphthoyl-CoA → CoA + H+ + 1-4-Dihydroxy-2-naphthoate | cytosol | 3.1.2.28 | ibu:IB211_03064 or peo:AS203_07065 | -
rxn04673_c: rxn04673 | 1-4-Dihydroxy-2-naphthoate + Phytyl diphosphate → Demethylphylloquinone + CO2 + PPi + 2 H+ | cytosol | 2.5.1.- | pru:PRU_1360 | -
rxn04674_c: rxn04674 | Demethylphylloquinone + S-Adenosyl-L-methionine → Vitamin K1 + S-Adenosyl-homocysteine + H+ | cytosol | 2.1.1.163 | poc:NCTC13071_01451 or rbc:BN938_1029 or lpg:BB562_02100 | -

Genes: pdn:HMPREF9137_1704, mdv:C5Q96_00430, pdt:Prede_0674, pro:HMPREF0669_00711, pru:PRU_1685, peo:AS203_07060, peo:AS203_07040, poc:NCTC13071_01451, rbc:BN938_1029, lpg:BB562_02100, pru:PRU_1360, mlq:ASQ50_20260, ibu:IB211_03064, peo:AS203_07065, dwd:DSCW_49790, pmz:HMPREF0659_A6052